Peptide metabolism in Enterococcus faecium UAA944
Subsystem of AGORA2 Enterococcus faecium UAA944, a genome-scale metabolic model of Enterococcus faecium UAA944, version 2.01. It holds 18 reactions and 3 genes.

1. Hydrolysis of L-alanyl-L-aspartate (ALAASP1c), EC 3.4.11.23
   L-alanyl-L-aspartate + H2O <=> L-alanine + L-aspartate  (cytosol)
   Genes: SKO_RS14365 or SKO_RS13830 or SKO_RS16065
   MetaNetX MNXR63966

2. Hydrolysis of L-alanyl-L-glutamine (ALAGLN1c), EC 3.4.11.23
   L-alanyl-L-glutamine + H2O <=> L-alanine + L-glutamine  (cytosol)
   Genes: SKO_RS14365 or SKO_RS13830 or SKO_RS16065
   MetaNetX MNXR63967

3. Hydrolysis of L-alanyl-L-glutamate (ALAGLU1c), EC 3.4.11.23
   L-alanyl-L-glutamate + H2O <=> L-alanine + L-glutamate  (cytosol)
   Genes: SKO_RS14365 or SKO_RS13830 or SKO_RS16065
   MetaNetX MNXR46338

4. Hydrolysis of L-alanylglycine (ALAGLY1c), EC 3.4.11.23
   L-alanylglycine + H2O <=> L-alanine + Glycine  (cytosol)
   Genes: SKO_RS14365 or SKO_RS13830 or SKO_RS16065
   MetaNetX MNXR63968

5. Hydrolysis of L-alanyl-L-histidine (ALAHIS1c), EC 3.4.11.23
   L-alanyl-L-histidine + H2O <=> L-alanine + L-histidine  (cytosol)
   Genes: SKO_RS14365 or SKO_RS13830 or SKO_RS16065
   MetaNetX MNXR63969

6. Hydrolysis of L-alanyl-L-leucine (ALALEU1c), EC 3.4.11.23
   L-alanyl-L-leucine + H2O <=> L-alanine + L-leucine  (cytosol)
   Genes: SKO_RS14365 or SKO_RS13830 or SKO_RS16065
   MetaNetX MNXR14387

7. Hydrolysis of L-alanyl-L-threonine (ALATHR1c), EC 3.4.11.23
   L-alanyl-L-threonine + H2O <=> L-alanine + L-threonine  (cytosol)
   Genes: SKO_RS14365 or SKO_RS13830 or SKO_RS16065
   MetaNetX MNXR80879

8. Hydrolysis of L-methionyl-L-alanine (METALA1c), EC 3.4.11.23
   H2O + L-methionyl-L-alanine <=> L-alanine + L-methionine  (cytosol)
   Genes: SKO_RS14365 or SKO_RS13830 or SKO_RS16065
   MetaNetX MNXR80876

9. Hydrolysis of Glycyl-L-methionine (GLYMET1c), EC 3.4.11.23
   Glycyl-L-methionine + H2O <=> Glycine + L-methionine  (cytosol)
   Genes: SKO_RS14365 or SKO_RS13830 or SKO_RS16065
   MetaNetX MNXR63965

10. Hydrolysis of Glycyl-L-asparagine (GLYASN1c), EC 3.4.11.23
   Glycyl-L-asparagine + H2O <=> L-asparagine + Glycine  (cytosol)
   Genes: SKO_RS14365 or SKO_RS13830 or SKO_RS16065
   MetaNetX MNXR63971

11. Hydrolysis of Glycyl-L-aspartate (GLYASP1c), EC 3.4.11.23
   Glycyl-L-aspartate + H2O <=> L-aspartate + Glycine  (cytosol)
   Genes: SKO_RS14365 or SKO_RS13830 or SKO_RS16065
   MetaNetX MNXR63975

12. Hydrolysis of Glycyl-L-glutamine (GLYGLN1c), EC 3.4.11.23
   Glycyl-L-glutamine + H2O <=> L-glutamine + Glycine  (cytosol)
   Genes: SKO_RS14365 or SKO_RS13830 or SKO_RS16065
   MetaNetX MNXR63972

13. Hydrolysis of Glycyl-L-glutamate (GLYGLU1c), EC 3.4.11.23
   Glycyl-L-glutamate + H2O <=> L-glutamate + Glycine  (cytosol)
   Genes: SKO_RS14365 or SKO_RS13830 or SKO_RS16065
   MetaNetX MNXR63973

14. Hydrolysis of Glycylleucine (GLYLEUHYDROc), EC 3.4.11.2
   Glycylleucine + H2O <=> Glycine + L-leucine  (cytosol)
   Genes: SKO_RS14365 or SKO_RS13830 or SKO_RS16065
   MetaNetX MNXR100349

15. Hydrolysis of Glycylphenylalanine (GLYPHEHYc), EC 3.4.11.2
   Glycylphenylalanine + H2O <=> Glycine + L-phenylalanine  (cytosol)
   Genes: SKO_RS14365 or SKO_RS13830 or SKO_RS16065
   MetaNetX MNXR100357

16. Hydrolysis of Prolylglycine (GLYPROPRO1c), EC 3.4.13.18
   Glycylproline + H2O <=> Glycine + L-proline  (cytosol)
   Genes: SKO_RS14365 or SKO_RS13830 or SKO_RS16065
   MetaNetX MNXR100360

17. Hydrolysis of Glycyl-L-tyrosine (GLYTYR1c), EC 3.4.11.23
   Glycyl-L-tyrosine + H2O <=> Glycine + L-tyrosine  (cytosol)
   Genes: SKO_RS14365 or SKO_RS13830 or SKO_RS16065
   MetaNetX MNXR29607

18. Gly-Cys aminopeptidase (AMPTASEGC)
   Gly-Cys + H2O => L-cysteine + Glycine  (cytosol)
   Genes: SKO_RS14365 or SKO_RS13830 or SKO_RS16065
   MetaNetX MNXR29604